Parageobacillus_toebii_MAG_02_testmultiplegenomes (TheMEMOLab/SalmonMicrobialGenomeAtlas_SMGA): Transport, extracellular
Organism: Parageobacillus toebii
98 reactions and 124 genes.

- 1,2-Diacyl-sn-glycerol (dioctadecanoyl, n-C18:0) [extracellular space] → 1,2-Diacyl-sn-glycerol (dioctadecanoyl, n-C18:0) [cytosol]. 1,2 diacylglycerol transport (extracellular to cytoplasm, n-C18:0), no gene assigned.
- 4-hydroxybenzoate [extracellular space] + H+ [extracellular space] ⇌ 4-hydroxybenzoate [cytosol] + H+ [cytosol]. 4-Hydroxybenzoate transport via proton symport, no gene assigned.
- Acetaldehyde [extracellular space] ⇌ Acetaldehyde [cytosol]. Acetaldehyde Reversible Transport, no gene assigned.
- N-acetyl-D-glucosamine [extracellular space] + Phosphoenolpyruvate [cytosol] → N-acetyl-D-glucosamine 6-phosphate(2-) [cytosol] + Pyruvate [cytosol]. N-Acetyl-D-glucosamine transport via PEP:Pyr PTS, encoded by Parageobacillus_toebii_MAG_02__testmultiplegenomes.RAST.CDS.441.
- Acetate [extracellular space] ⇌ Acetate [cytosol]. acetate transporter, no gene assigned.
- Adenosylcobalamin [extracellular space] + ATP [cytosol] + H2O [cytosol] → Adenosylcobalamin [cytosol] + ADP [cytosol] + H+ [cytosol] + phosphate [cytosol]. Adenosylcobalamin transport via ABC system, encoded by (Parageobacillus_toebii_MAG_02__testmultiplegenomes.RAST.CDS.3451 or Parageobacillus_toebii_MAG_02__testmultiplegenomes.RAST.CDS.122) or Parageobacillus_toebii_MAG_02__testmultiplegenomes.RAST.CDS.121 or Parageobacillus_toebii_MAG_02__testmultiplegenomes.RAST.CDS.3452.
- D-Alanyl-D-alanine [extracellular space] + ATP [cytosol] + H2O [cytosol] → ADP [cytosol] + D-Alanyl-D-alanine [cytosol] + H+ [cytosol] + phosphate [cytosol]. D-alanyl-D-alanine (DalaDala) transport via ABC system, encoded by Parageobacillus_toebii_MAG_02__testmultiplegenomes.RAST.CDS.1051.
- D-Arabinose [extracellular space] ⇌ D-Arabinose [cytosol]. D-arabinose reversible transport, no gene assigned.
- Arbutin [extracellular space] + Phosphoenolpyruvate [cytosol] → Arbutin 6-phosphate [cytosol] + Pyruvate [cytosol]. arbutin transport via PEP:Pyr PTS, encoded by Parageobacillus_toebii_MAG_02__testmultiplegenomes.RAST.CDS.441.
- L-arabinose [extracellular space] + ATP [cytosol] + H2O [cytosol] → ADP [cytosol] + L-arabinose [cytosol] + H+ [cytosol] + phosphate [cytosol]. L-arabinose transport via ABC system (EC 3.6.3.17), encoded by Parageobacillus_toebii_MAG_02__testmultiplegenomes.RAST.CDS.2328.
- L-arginine [extracellular space] + H+ [extracellular space] → L-arginine [cytosol] + H+ [cytosol]. L arginine transport in via proton symport, encoded by Parageobacillus_toebii_MAG_02__testmultiplegenomes.RAST.CDS.251 or Parageobacillus_toebii_MAG_02__testmultiplegenomes.RAST.CDS.2426.
- L-arginine [extracellular space] + Ornithine [cytosol] ⇌ L-arginine [cytosol] + Ornithine [extracellular space]. Y+Lat2 Utilized Transport, encoded by Parageobacillus_toebii_MAG_02__testmultiplegenomes.RAST.CDS.525 or Parageobacillus_toebii_MAG_02__testmultiplegenomes.RAST.CDS.911 or Parageobacillus_toebii_MAG_02__testmultiplegenomes.RAST.CDS.2580.
- Arsenobetaine [extracellular space] + H+ [extracellular space] ⇌ Arsenobetaine [cytosol] + H+ [cytosol]. arsenobetaine transport in via proton symport, encoded by Parageobacillus_toebii_MAG_02__testmultiplegenomes.RAST.CDS.605 or Parageobacillus_toebii_MAG_02__testmultiplegenomes.RAST.CDS.912.
- L-aspartate [extracellular space] + H+ [extracellular space] ⇌ L-aspartate [cytosol] + H+ [cytosol]. L-aspartate reversible transport via proton symport, encoded by Parageobacillus_toebii_MAG_02__testmultiplegenomes.RAST.CDS.2554 or Parageobacillus_toebii_MAG_02__testmultiplegenomes.RAST.CDS.295.
- ATP [cytosol] + Biotin [extracellular space] + H2O [cytosol] → ADP [cytosol] + Biotin [cytosol] + H+ [cytosol] + phosphate [cytosol]. Biotin transport via ABC system, encoded by Parageobacillus_toebii_MAG_02__testmultiplegenomes.RAST.CDS.2170 or Parageobacillus_toebii_MAG_02__testmultiplegenomes.RAST.CDS.957.
- Benzamide [extracellular space] + H+ [extracellular space] ⇌ Benzamide [cytosol] + H+ [cytosol]. Benzamide transport via proton symport, no gene assigned.
- benzoate [cytosol] → benzoate [extracellular space]. beta-glucuronidase reaction product export Benzoate, no gene assigned.
- calcium(2+) [extracellular space] + H+ [cytosol] → calcium(2+) [cytosol] + H+ [extracellular space]. Calcium transport via proton antiport, irreversible, encoded by Parageobacillus_toebii_MAG_02__testmultiplegenomes.RAST.CDS.2044 or Parageobacillus_toebii_MAG_02__testmultiplegenomes.RAST.CDS.1379.
- ATP [cytosol] + Cob(I)alamin [extracellular space] + H2O [cytosol] → ADP [cytosol] + Cob(I)alamin [cytosol] + H+ [cytosol] + phosphate [cytosol]. Cob(1)alamin transport via ABC system (EC 3.6.3.33), encoded by Parageobacillus_toebii_MAG_02__testmultiplegenomes.RAST.CDS.121 or (Parageobacillus_toebii_MAG_02__testmultiplegenomes.RAST.CDS.122 or Parageobacillus_toebii_MAG_02__testmultiplegenomes.RAST.CDS.3451) or Parageobacillus_toebii_MAG_02__testmultiplegenomes.RAST.CDS.3452.
- ATP [cytosol] + Cadmium [cytosol] + H2O [cytosol] → ADP [cytosol] + Cadmium [extracellular space] + H+ [cytosol] + phosphate [cytosol]. cadmium transport out via ABC system (EC 3.6.3.3, 3.6.3.46), encoded by Parageobacillus_toebii_MAG_02__testmultiplegenomes.RAST.CDS.1975.
- ATP [cytosol] + L-cysteinylglycine [extracellular space] + H2O [cytosol] → ADP [cytosol] + L-cysteinylglycine [cytosol] + H+ [cytosol] + phosphate [cytosol]. L-cysteinylglycine transport via ABC system, encoded by Parageobacillus_toebii_MAG_02__testmultiplegenomes.RAST.CDS.1051.
- 2 Chloride [extracellular space] + H+ [cytosol] ⇌ 2 Chloride [cytosol] + H+ [extracellular space]. Chloride/proton antiport, no gene assigned.
- CO2 [extracellular space] ⇌ CO2 [cytosol]. CO2 Transporter via Diffusion, no gene assigned.
- laurate [extracellular space] ⇌ laurate [cytosol]. Fatty acid (dodecanoate) transport via facilitated irreversible diffusion, no gene assigned.
- Ethanol [extracellular space] + H+ [extracellular space] ⇌ Ethanol [cytosol] + H+ [cytosol]. ethanol reversible transport via proton symport, no gene assigned.
- Fe2+ [extracellular space] → Fe2+ [cytosol]. Transport of Iron (Fe2+), encoded by Parageobacillus_toebii_MAG_02__testmultiplegenomes.RAST.CDS.2247 or Parageobacillus_toebii_MAG_02__testmultiplegenomes.RAST.CDS.967 or Parageobacillus_toebii_MAG_02__testmultiplegenomes.RAST.CDS.966 or Parageobacillus_toebii_MAG_02__testmultiplegenomes.RAST.CDS.26.
- ATP [cytosol] + Fe3+ [extracellular space] + H2O [cytosol] → ADP [cytosol] + Fe3+ [cytosol] + H+ [cytosol] + phosphate [cytosol]. iron (III) transport via ABC system (EC 3.6.3.30), no gene assigned.
- Folate [extracellular space] + H+ [extracellular space] ⇌ Folate [cytosol] + H+ [cytosol]. Folate Transport via Proton Symport, no gene assigned.
- D-Fructose [extracellular space] + Phosphoenolpyruvate [cytosol] → D-Fructose 1-phosphate [cytosol] + Pyruvate [cytosol]. D-fructose transport via PEP:Pyr PTS, encoded by (Parageobacillus_toebii_MAG_02__testmultiplegenomes.RAST.CDS.1162 or Parageobacillus_toebii_MAG_02__testmultiplegenomes.RAST.CDS.3340) or Parageobacillus_toebii_MAG_02__testmultiplegenomes.RAST.CDS.441 or (Parageobacillus_toebii_MAG_02__testmultiplegenomes.RAST.CDS.3340 or Parageobacillus_toebii_MAG_02__testmultiplegenomes.RAST.CDS.1162) or (Parageobacillus_toebii_MAG_02__testmultiplegenomes.RAST.CDS.1162 or Parageobacillus_toebii_MAG_02__testmultiplegenomes.RAST.CDS.3340).
- Fumarate [extracellular space] + H+ [extracellular space] ⇌ Fumarate [cytosol] + H+ [cytosol]. fumarate reversible transport via symport, encoded by Parageobacillus_toebii_MAG_02__testmultiplegenomes.RAST.CDS.1066 or (Parageobacillus_toebii_MAG_02__testmultiplegenomes.RAST.CDS.630 or Parageobacillus_toebii_MAG_02__testmultiplegenomes.RAST.CDS.1065).
- galactitol [extracellular space] + Phosphoenolpyruvate [cytosol] → Galactitol 1-phosphate [cytosol] + Pyruvate [cytosol]. Galactitol transport via PEP:Pyr PTS, encoded by Parageobacillus_toebii_MAG_02__testmultiplegenomes.RAST.CDS.441.
- D-Glucosamine [extracellular space] + Phosphoenolpyruvate [cytosol] → D-Glucosamine 6-phosphate [cytosol] + Pyruvate [cytosol]. D-glucosamine transport via PEP:Pyr PTS, encoded by Parageobacillus_toebii_MAG_02__testmultiplegenomes.RAST.CDS.441.
- ATP [cytosol] + D-glucose [extracellular space] + H2O [cytosol] → ADP [cytosol] + D-glucose [cytosol] + H+ [cytosol] + phosphate [cytosol]. D-glucose transport via ABC system (EC 3.6.3.17), encoded by Parageobacillus_toebii_MAG_02__testmultiplegenomes.RAST.CDS.2328.
- D-glucose [extracellular space] + Phosphoenolpyruvate [cytosol] → D-Glucose 6-phosphate [cytosol] + Pyruvate [cytosol]. D-glucose transport via PEP:Pyr PTS, encoded by Parageobacillus_toebii_MAG_02__testmultiplegenomes.RAST.CDS.441 or (Parageobacillus_toebii_MAG_02__testmultiplegenomes.RAST.CDS.318 or Parageobacillus_toebii_MAG_02__testmultiplegenomes.RAST.CDS.217) or Parageobacillus_toebii_MAG_02__testmultiplegenomes.RAST.CDS.442.
- ATP [cytosol] + L-glutamine [extracellular space] + H2O [cytosol] → ADP [cytosol] + L-glutamine [cytosol] + H+ [cytosol] + phosphate [cytosol]. L-glutamine transport via ABC system (EC 3.6.3.21), encoded by Parageobacillus_toebii_MAG_02__testmultiplegenomes.RAST.CDS.1333 or Parageobacillus_toebii_MAG_02__testmultiplegenomes.RAST.CDS.1332 or (Parageobacillus_toebii_MAG_02__testmultiplegenomes.RAST.CDS.1330 or Parageobacillus_toebii_MAG_02__testmultiplegenomes.RAST.CDS.1331).
- L-glutamate [extracellular space] + H+ [extracellular space] ⇌ L-glutamate [cytosol] + H+ [cytosol]. L-glutamate transport via proton symport, reversible, encoded by Parageobacillus_toebii_MAG_02__testmultiplegenomes.RAST.CDS.295 or Parageobacillus_toebii_MAG_02__testmultiplegenomes.RAST.CDS.2554.
- glycine betaine [extracellular space] + H+ [extracellular space] ⇌ glycine betaine [cytosol] + H+ [cytosol]. Glycine betaine transport via proton symport, reversible, encoded by Parageobacillus_toebii_MAG_02__testmultiplegenomes.RAST.CDS.912 or Parageobacillus_toebii_MAG_02__testmultiplegenomes.RAST.CDS.605.
- ATP [cytosol] + Glycerol 3-phosphate [extracellular space] + H2O [cytosol] → ADP [cytosol] + Glycerol 3-phosphate [cytosol] + H+ [cytosol] + phosphate [cytosol]. sn-Glycerol 3-phosphate transport via ABC system (EC 3.6.3.20), encoded by Parageobacillus_toebii_MAG_02__testmultiplegenomes.RAST.CDS.2773 or Parageobacillus_toebii_MAG_02__testmultiplegenomes.RAST.CDS.2774 or Parageobacillus_toebii_MAG_02__testmultiplegenomes.RAST.CDS.2775 or Parageobacillus_toebii_MAG_02__testmultiplegenomes.RAST.CDS.1028.
- ATP [cytosol] + Gly-Cys [extracellular space] + H2O [cytosol] → ADP [cytosol] + Gly-Cys [cytosol] + H+ [cytosol] + phosphate [cytosol]. Gly-Cys ABC transporter, encoded by (Parageobacillus_toebii_MAG_02__testmultiplegenomes.RAST.CDS.1510 or Parageobacillus_toebii_MAG_02__testmultiplegenomes.RAST.CDS.873) or (Parageobacillus_toebii_MAG_02__testmultiplegenomes.RAST.CDS.1509 or Parageobacillus_toebii_MAG_02__testmultiplegenomes.RAST.CDS.872).
- Glycerol [cytosol] ⇌ Glycerol [extracellular space]. Glycerol Transport via Channel, encoded by Parageobacillus_toebii_MAG_02__testmultiplegenomes.RAST.CDS.3058.
- H2O [extracellular space] ⇌ H2O [cytosol]. H2O Transport via Diffusion, no gene assigned.
- ATP [cytosol] + H2O [cytosol] + Protoheme [extracellular space] → ADP [cytosol] + H+ [cytosol] + Protoheme [cytosol] + phosphate [cytosol]. Heme transport via ABC system (EC 3.6.3.41), no gene assigned.
- ATP [cytosol] + H2O [cytosol] + Hg2+ [cytosol] → ADP [cytosol] + H+ [cytosol] + Hg2+ [extracellular space] + phosphate [cytosol]. Mercury (Hg+2) ABC transporter, encoded by Parageobacillus_toebii_MAG_02__testmultiplegenomes.RAST.CDS.1975.
- Hypoxanthine [extracellular space] ⇌ Hypoxanthine [cytosol]. Hypoxanthine Transport, encoded by Parageobacillus_toebii_MAG_02__testmultiplegenomes.RAST.CDS.1169.
- ATP [cytosol] + H2O [cytosol] + L-isoleucine [extracellular space] → ADP [cytosol] + H+ [cytosol] + L-isoleucine [cytosol] + phosphate [cytosol]. L-isoleucine transport via ABC system, encoded by (Parageobacillus_toebii_MAG_02__testmultiplegenomes.RAST.CDS.1880 or Parageobacillus_toebii_MAG_02__testmultiplegenomes.RAST.CDS.2203) or (Parageobacillus_toebii_MAG_02__testmultiplegenomes.RAST.CDS.2202 or Parageobacillus_toebii_MAG_02__testmultiplegenomes.RAST.CDS.1881) or Parageobacillus_toebii_MAG_02__testmultiplegenomes.RAST.CDS.1951 or (Parageobacillus_toebii_MAG_02__testmultiplegenomes.RAST.CDS.2204 or Parageobacillus_toebii_MAG_02__testmultiplegenomes.RAST.CDS.1950) or (Parageobacillus_toebii_MAG_02__testmultiplegenomes.RAST.CDS.1882 or Parageobacillus_toebii_MAG_02__testmultiplegenomes.RAST.CDS.2201).
- potassium [extracellular space] ⇌ potassium [cytosol]. potassium transport via uniport reversible (facilitated diffusion), no gene assigned.
- ATP [cytosol] + H2O [cytosol] + L-leucine [extracellular space] → ADP [cytosol] + H+ [cytosol] + L-leucine [cytosol] + phosphate [cytosol]. L-leucine transport via ABC system, encoded by (Parageobacillus_toebii_MAG_02__testmultiplegenomes.RAST.CDS.1880 or Parageobacillus_toebii_MAG_02__testmultiplegenomes.RAST.CDS.2203) or (Parageobacillus_toebii_MAG_02__testmultiplegenomes.RAST.CDS.2202 or Parageobacillus_toebii_MAG_02__testmultiplegenomes.RAST.CDS.1881) or Parageobacillus_toebii_MAG_02__testmultiplegenomes.RAST.CDS.1951 or (Parageobacillus_toebii_MAG_02__testmultiplegenomes.RAST.CDS.2204 or Parageobacillus_toebii_MAG_02__testmultiplegenomes.RAST.CDS.1950) or (Parageobacillus_toebii_MAG_02__testmultiplegenomes.RAST.CDS.2201 or Parageobacillus_toebii_MAG_02__testmultiplegenomes.RAST.CDS.1882).
- H+ [extracellular space] + L-lactate [extracellular space] ⇌ H+ [cytosol] + L-lactate [cytosol]. L-Lactate Reversible Transport via Proton Symport, encoded by Parageobacillus_toebii_MAG_02__testmultiplegenomes.RAST.CDS.1043 or Parageobacillus_toebii_MAG_02__testmultiplegenomes.RAST.CDS.115 or Parageobacillus_toebii_MAG_02__testmultiplegenomes.RAST.CDS.2567.
- ATP [cytosol] + H2O [cytosol] + Maltose [extracellular space] → ADP [cytosol] + H+ [cytosol] + Maltose [cytosol] + phosphate [cytosol]. maltose transport via ABC system (EC 3.6.3.19), encoded by Parageobacillus_toebii_MAG_02__testmultiplegenomes.RAST.CDS.145 or Parageobacillus_toebii_MAG_02__testmultiplegenomes.RAST.CDS.2328 or (Parageobacillus_toebii_MAG_02__testmultiplegenomes.RAST.CDS.2908 or Parageobacillus_toebii_MAG_02__testmultiplegenomes.RAST.CDS.2909).
- Maltose [extracellular space] + Phosphoenolpyruvate [cytosol] → Maltose 6-phosphate [cytosol] + Pyruvate [cytosol]. maltose transport via PEP:Pyr PTS, encoded by Parageobacillus_toebii_MAG_02__testmultiplegenomes.RAST.CDS.441.
- H+ [extracellular space] + D-Malate [extracellular space] ⇌ H+ [cytosol] + D-Malate [cytosol]. D-malate reversible transport via proton symport, encoded by Parageobacillus_toebii_MAG_02__testmultiplegenomes.RAST.CDS.1066.
- D-Mannose [extracellular space] + Phosphoenolpyruvate [cytosol] → D-Mannose 6-phosphate [cytosol] + Pyruvate [cytosol]. D-mannose transport via PEP:Pyr PTS, encoded by Parageobacillus_toebii_MAG_02__testmultiplegenomes.RAST.CDS.441.
- ATP [cytosol] + H2O [cytosol] + D-Methionine [extracellular space] → ADP [cytosol] + H+ [cytosol] + D-Methionine [cytosol] + phosphate [cytosol]. D-methionine transport via ABC system, encoded by Parageobacillus_toebii_MAG_02__testmultiplegenomes.RAST.CDS.681 and (Parageobacillus_toebii_MAG_02__testmultiplegenomes.RAST.CDS.283 or Parageobacillus_toebii_MAG_02__testmultiplegenomes.RAST.CDS.682).
- ATP [cytosol] + H2O [cytosol] + L-Methionine Sulfoxide [extracellular space] → ADP [cytosol] + H+ [cytosol] + L-Methionine Sulfoxide [cytosol] + phosphate [cytosol]. L-methionine S-oxide transport via ABC system, encoded by (Parageobacillus_toebii_MAG_02__testmultiplegenomes.RAST.CDS.682 or Parageobacillus_toebii_MAG_02__testmultiplegenomes.RAST.CDS.283) and Parageobacillus_toebii_MAG_02__testmultiplegenomes.RAST.CDS.681.
- ATP [cytosol] + H2O [cytosol] + L-methionine-R-sulfoxide [extracellular space] → ADP [cytosol] + H+ [cytosol] + L-methionine-R-sulfoxide [cytosol] + phosphate [cytosol]. L-methionine R-oxide transport via ABC system, encoded by (Parageobacillus_toebii_MAG_02__testmultiplegenomes.RAST.CDS.682 or Parageobacillus_toebii_MAG_02__testmultiplegenomes.RAST.CDS.283) and Parageobacillus_toebii_MAG_02__testmultiplegenomes.RAST.CDS.681.
- ATP [cytosol] + H2O [cytosol] + L-methionine [extracellular space] → ADP [cytosol] + H+ [cytosol] + L-methionine [cytosol] + phosphate [cytosol]. L-methionine transport via ABC system, encoded by ((Parageobacillus_toebii_MAG_02__testmultiplegenomes.RAST.CDS.682 or Parageobacillus_toebii_MAG_02__testmultiplegenomes.RAST.CDS.283) and Parageobacillus_toebii_MAG_02__testmultiplegenomes.RAST.CDS.681) or (Parageobacillus_toebii_MAG_02__testmultiplegenomes.RAST.CDS.2035 or Parageobacillus_toebii_MAG_02__testmultiplegenomes.RAST.CDS.680 or Parageobacillus_toebii_MAG_02__testmultiplegenomes.RAST.CDS.469).
- D-Mannitol [extracellular space] + Phosphoenolpyruvate [cytosol] → D-Mannitol 1-phosphate [cytosol] + Pyruvate [cytosol]. mannitol transport via PEP:Pyr PTS, encoded by Parageobacillus_toebii_MAG_02__testmultiplegenomes.RAST.CDS.441.
- H+ [extracellular space] + Mn2+ [extracellular space] → H+ [cytosol] + Mn2+ [cytosol]. manganese transport in via proton symport, encoded by Parageobacillus_toebii_MAG_02__testmultiplegenomes.RAST.CDS.1935.
- H+ [extracellular space] + Sodium [cytosol] ⇌ H+ [cytosol] + Sodium [extracellular space]. Sodium Proton Antiporter (H:Na Is 1:1), encoded by Parageobacillus_toebii_MAG_02__testmultiplegenomes.RAST.CDS.889 or Parageobacillus_toebii_MAG_02__testmultiplegenomes.RAST.CDS.2826 or Parageobacillus_toebii_MAG_02__testmultiplegenomes.RAST.CDS.2664 or Parageobacillus_toebii_MAG_02__testmultiplegenomes.RAST.CDS.405 or (Parageobacillus_toebii_MAG_02__testmultiplegenomes.RAST.CDS.1852 or Parageobacillus_toebii_MAG_02__testmultiplegenomes.RAST.CDS.1810 or Parageobacillus_toebii_MAG_02__testmultiplegenomes.RAST.CDS.2788) or (Parageobacillus_toebii_MAG_02__testmultiplegenomes.RAST.CDS.1852 or Parageobacillus_toebii_MAG_02__testmultiplegenomes.RAST.CDS.2788 or Parageobacillus_toebii_MAG_02__testmultiplegenomes.RAST.CDS.1810) or Parageobacillus_toebii_MAG_02__testmultiplegenomes.RAST.CDS.1239 or Parageobacillus_toebii_MAG_02__testmultiplegenomes.RAST.CDS.2764.
- Ammonium [extracellular space] ⇌ Ammonium [cytosol]. Transport of Ammonium ion, no gene assigned.
- H+ [extracellular space] + Nitrite [extracellular space] ⇌ H+ [cytosol] + Nitrite [cytosol]. nitrite transport in via proton symport, reversible, encoded by Parageobacillus_toebii_MAG_02__testmultiplegenomes.RAST.CDS.2927.
- H+ [extracellular space] + Nitrate [extracellular space] → H+ [cytosol] + Nitrate [cytosol]. nitrate transport in via proton symport, encoded by Parageobacillus_toebii_MAG_02__testmultiplegenomes.RAST.CDS.2927.
- O2 [extracellular space] → O2 [cytosol]. O2 transport in via diffusion, no gene assigned.
- ATP [cytosol] + H2O [cytosol] + Lead [cytosol] → ADP [cytosol] + H+ [cytosol] + Lead [extracellular space] + phosphate [cytosol]. Lead (Pb+2) ABC transporter, encoded by Parageobacillus_toebii_MAG_02__testmultiplegenomes.RAST.CDS.1975.
- H+ [extracellular space] + L-phenylalanine [extracellular space] ⇌ H+ [cytosol] + L-phenylalanine [cytosol]. L-phenylalanine reversible transport via proton symport, no gene assigned.
- ATP [cytosol] + H2O [cytosol] + phosphate [extracellular space] → ADP [cytosol] + H+ [cytosol] + 2 phosphate [cytosol]. phosphate transport via ABC system (EC 3.6.3.27), encoded by Parageobacillus_toebii_MAG_02__testmultiplegenomes.RAST.CDS.1455 or Parageobacillus_toebii_MAG_02__testmultiplegenomes.RAST.CDS.1456 or Parageobacillus_toebii_MAG_02__testmultiplegenomes.RAST.CDS.1107 or (Parageobacillus_toebii_MAG_02__testmultiplegenomes.RAST.CDS.724 or Parageobacillus_toebii_MAG_02__testmultiplegenomes.RAST.CDS.1977 or Parageobacillus_toebii_MAG_02__testmultiplegenomes.RAST.CDS.2985 or Parageobacillus_toebii_MAG_02__testmultiplegenomes.RAST.CDS.362 or Parageobacillus_toebii_MAG_02__testmultiplegenomes.RAST.CDS.2969) or Parageobacillus_toebii_MAG_02__testmultiplegenomes.RAST.CDS.1457.
- H+ [extracellular space] + phosphate [extracellular space] → H+ [cytosol] + phosphate [cytosol]. PIt6b irreversible, encoded by Parageobacillus_toebii_MAG_02__testmultiplegenomes.RAST.CDS.2169.
- 3 Sodium [extracellular space] + phosphate [extracellular space] → 3 Sodium [cytosol] + phosphate [cytosol]. PIt7ir, encoded by Parageobacillus_toebii_MAG_02__testmultiplegenomes.RAST.CDS.599.
- H+ [cytosol] + Diphosphate [cytosol] → H+ [extracellular space] + Diphosphate [extracellular space]. Diphosphate export via proton symport, encoded by Parageobacillus_toebii_MAG_02__testmultiplegenomes.RAST.CDS.2169.
- H+ [extracellular space] + Phenylpropanoate [extracellular space] ⇌ H+ [cytosol] + Phenylpropanoate [cytosol]. 3-phenylpropionate transport via proton symport, reversible, encoded by Parageobacillus_toebii_MAG_02__testmultiplegenomes.RAST.CDS.3248.
- ATP [cytosol] + H2O [cytosol] + Phosphonate [extracellular space] ⇌ ADP [cytosol] + H+ [cytosol] + phosphate [cytosol] + Phosphonate [cytosol]. phosphonate transport via ABC system, encoded by Parageobacillus_toebii_MAG_02__testmultiplegenomes.RAST.CDS.2237.
- Sodium [extracellular space] + L-proline [extracellular space] → Sodium [cytosol] + L-proline [cytosol]. Na+/Proline-L Symporter, encoded by Parageobacillus_toebii_MAG_02__testmultiplegenomes.RAST.CDS.754 or Parageobacillus_toebii_MAG_02__testmultiplegenomes.RAST.CDS.2352.
- ATP [cytosol] + H2O [cytosol] + Putrescine [extracellular space] → ADP [cytosol] + H+ [cytosol] + phosphate [cytosol] + Putrescine [cytosol]. Putrescine-ABC transport (EC 3.6.3.31), encoded by Parageobacillus_toebii_MAG_02__testmultiplegenomes.RAST.CDS.3334 or (Parageobacillus_toebii_MAG_02__testmultiplegenomes.RAST.CDS.3335 or Parageobacillus_toebii_MAG_02__testmultiplegenomes.RAST.CDS.3468) or Parageobacillus_toebii_MAG_02__testmultiplegenomes.RAST.CDS.153 or (Parageobacillus_toebii_MAG_02__testmultiplegenomes.RAST.CDS.3333 or Parageobacillus_toebii_MAG_02__testmultiplegenomes.RAST.CDS.154).
- H+ [extracellular space] + Riboflavin [extracellular space] ⇌ H+ [cytosol] + Riboflavin [cytosol]. riboflavin transport in via proton symport reversible, encoded by Parageobacillus_toebii_MAG_02__testmultiplegenomes.RAST.CDS.1001.
- Phosphoenolpyruvate [cytosol] + Salicin [extracellular space] → Pyruvate [cytosol] + Salicin 6-phosphate [cytosol]. salicin transport via PEP:Pyr PTS, encoded by Parageobacillus_toebii_MAG_02__testmultiplegenomes.RAST.CDS.441.
- Phosphoenolpyruvate [cytosol] + D-glucitol [extracellular space] → Pyruvate [cytosol] + D-Sorbitol 6-phosphate [cytosol]. D sorbitol transport via PEPPyr PTS, encoded by Parageobacillus_toebii_MAG_02__testmultiplegenomes.RAST.CDS.441.
- ATP [cytosol] + H2O [cytosol] + Siroheme [extracellular space] → ADP [cytosol] + H+ [cytosol] + phosphate [cytosol] + Siroheme [cytosol]. Siroheme transport via ABC system, no gene assigned.
- H+ [extracellular space] + sulfate [extracellular space] ⇌ H+ [cytosol] + sulfate [cytosol]. sulfate transport in via proton symport, encoded by Parageobacillus_toebii_MAG_02__testmultiplegenomes.RAST.CDS.2153.
- ATP [cytosol] + H2O [cytosol] + Spermidine [extracellular space] → ADP [cytosol] + H+ [cytosol] + phosphate [cytosol] + Spermidine [cytosol]. spermidine transport via ABC system (EC 3.6.3.31), encoded by Parageobacillus_toebii_MAG_02__testmultiplegenomes.RAST.CDS.3334 or (Parageobacillus_toebii_MAG_02__testmultiplegenomes.RAST.CDS.3335 or Parageobacillus_toebii_MAG_02__testmultiplegenomes.RAST.CDS.3468) or Parageobacillus_toebii_MAG_02__testmultiplegenomes.RAST.CDS.153 or (Parageobacillus_toebii_MAG_02__testmultiplegenomes.RAST.CDS.3333 or Parageobacillus_toebii_MAG_02__testmultiplegenomes.RAST.CDS.154).
- H+ [extracellular space] + Succinate [extracellular space] ⇌ H+ [cytosol] + Succinate [cytosol]. succinate transport via proton symport, no gene assigned.
- Phosphoenolpyruvate [cytosol] + Sucrose [extracellular space] → Pyruvate [cytosol] + Sucrose 6-phosphate [cytosol]. sucrose transport via PEP:Pyr PTS, encoded by Parageobacillus_toebii_MAG_02__testmultiplegenomes.RAST.CDS.205 or Parageobacillus_toebii_MAG_02__testmultiplegenomes.RAST.CDS.205 or (Parageobacillus_toebii_MAG_02__testmultiplegenomes.RAST.CDS.234 and Parageobacillus_toebii_MAG_02__testmultiplegenomes.RAST.CDS.234 and Parageobacillus_toebii_MAG_02__testmultiplegenomes.RAST.CDS.441).
- ATP [cytosol] + H2O [cytosol] + Thiamin [extracellular space] → ADP [cytosol] + H+ [cytosol] + phosphate [cytosol] + Thiamin [cytosol]. thiamine transport via ABC system, encoded by (Parageobacillus_toebii_MAG_02__testmultiplegenomes.RAST.CDS.352 or Parageobacillus_toebii_MAG_02__testmultiplegenomes.RAST.CDS.420) or Parageobacillus_toebii_MAG_02__testmultiplegenomes.RAST.CDS.419.
- Phosphoenolpyruvate [cytosol] + Trehalose [extracellular space] → Pyruvate [cytosol] + alpha,alpha-Trehalose 6-phosphate [cytosol]. trehalose transport via PEP:Pyr PTS (EC 2.7.1.69), encoded by (Parageobacillus_toebii_MAG_02__testmultiplegenomes.RAST.CDS.1849 or Parageobacillus_toebii_MAG_02__testmultiplegenomes.RAST.CDS.422 or Parageobacillus_toebii_MAG_02__testmultiplegenomes.RAST.CDS.421) or (Parageobacillus_toebii_MAG_02__testmultiplegenomes.RAST.CDS.422 or Parageobacillus_toebii_MAG_02__testmultiplegenomes.RAST.CDS.421 or Parageobacillus_toebii_MAG_02__testmultiplegenomes.RAST.CDS.1849) or Parageobacillus_toebii_MAG_02__testmultiplegenomes.RAST.CDS.441.
- H+ [extracellular space] + L-tryptophan [extracellular space] ⇌ H+ [cytosol] + L-tryptophan [cytosol]. L-tryptophan reversible transport via proton symport, encoded by Parageobacillus_toebii_MAG_02__testmultiplegenomes.RAST.CDS.1125.
- H+ [extracellular space] + uracil [extracellular space] → H+ [cytosol] + uracil [cytosol]. uracil transport in via proton symport, encoded by Parageobacillus_toebii_MAG_02__testmultiplegenomes.RAST.CDS.2716 or Parageobacillus_toebii_MAG_02__testmultiplegenomes.RAST.CDS.2716.
- ATP [cytosol] + H2O [cytosol] + L-valine [extracellular space] → ADP [cytosol] + H+ [cytosol] + phosphate [cytosol] + L-valine [cytosol]. L-valine transport via ABC system, encoded by (Parageobacillus_toebii_MAG_02__testmultiplegenomes.RAST.CDS.1880 or Parageobacillus_toebii_MAG_02__testmultiplegenomes.RAST.CDS.2203) or (Parageobacillus_toebii_MAG_02__testmultiplegenomes.RAST.CDS.1881 or Parageobacillus_toebii_MAG_02__testmultiplegenomes.RAST.CDS.2202) or Parageobacillus_toebii_MAG_02__testmultiplegenomes.RAST.CDS.1951 or (Parageobacillus_toebii_MAG_02__testmultiplegenomes.RAST.CDS.1950 or Parageobacillus_toebii_MAG_02__testmultiplegenomes.RAST.CDS.2204) or (Parageobacillus_toebii_MAG_02__testmultiplegenomes.RAST.CDS.1882 or Parageobacillus_toebii_MAG_02__testmultiplegenomes.RAST.CDS.2201).
- H+ [extracellular space] + Xanthine [extracellular space] → H+ [cytosol] + Xanthine [cytosol]. xanthine transport in via proton symport, encoded by Parageobacillus_toebii_MAG_02__testmultiplegenomes.RAST.CDS.3123.
- ATP [cytosol] + H2O [cytosol] + Zinc [extracellular space] → ADP [cytosol] + H+ [cytosol] + phosphate [cytosol] + Zinc [cytosol]. zinc transport via ABC system (EC 3.6.3.5), encoded by Parageobacillus_toebii_MAG_02__testmultiplegenomes.RAST.CDS.306 or Parageobacillus_toebii_MAG_02__testmultiplegenomes.RAST.CDS.1448 or Parageobacillus_toebii_MAG_02__testmultiplegenomes.RAST.CDS.1447.
- Co2+ [cytosol] ⇌ Co2+ [extracellular space]. cobalt transport in/out via permease (no H+), encoded by Parageobacillus_toebii_MAG_02__testmultiplegenomes.RAST.CDS.1536 or Parageobacillus_toebii_MAG_02__testmultiplegenomes.RAST.CDS.2308.
- ATP [cytosol] + Co2+ [extracellular space] + H2O [cytosol] → ADP [cytosol] + Co2+ [cytosol] + H+ [cytosol] + phosphate [cytosol]. Cobalt transport via ABC system, encoded by Parageobacillus_toebii_MAG_02__testmultiplegenomes.RAST.CDS.2780 or Parageobacillus_toebii_MAG_02__testmultiplegenomes.RAST.CDS.2781 or Parageobacillus_toebii_MAG_02__testmultiplegenomes.RAST.CDS.2778.
- ATP [cytosol] + Cu2+ [extracellular space] + H2O [cytosol] → ADP [cytosol] + Cu2+ [cytosol] + H+ [cytosol] + phosphate [cytosol]. Copper transport via ABC system (EC 3.6.3.4), encoded by Parageobacillus_toebii_MAG_02__testmultiplegenomes.RAST.CDS.1975.
- ATP [cytosol] + Cu2+ [cytosol] + H2O [cytosol] → ADP [cytosol] + Cu2+ [extracellular space] + H+ [cytosol] + phosphate [cytosol]. Copper export via ATPase (EC 3.6.3, 3.6.3.4), encoded by Parageobacillus_toebii_MAG_02__testmultiplegenomes.RAST.CDS.1975.
- Formate [extracellular space] ⇌ Formate [cytosol]. formate transport via diffusion, no gene assigned.
- Formate [cytosol] + oxalate(2-) [extracellular space] ⇌ Formate [extracellular space] + oxalate(2-) [cytosol]. OxalateFormate antiporter, encoded by Parageobacillus_toebii_MAG_02__testmultiplegenomes.RAST.CDS.886.
- H+ [extracellular space] + L-lysine [extracellular space] ⇌ H+ [cytosol] + L-lysine [cytosol]. L-lysine reversible transport via proton symport, encoded by Parageobacillus_toebii_MAG_02__testmultiplegenomes.RAST.CDS.3085.
- H+ [extracellular space] + L-lysine [cytosol] → H+ [cytosol] + L-lysine [extracellular space]. L-lysine transport out via proton antiport (cytoplasm to extracellular), encoded by Parageobacillus_toebii_MAG_02__testmultiplegenomes.RAST.CDS.359.
- ATP [cytosol] + H2O [cytosol] + magnesium [extracellular space] → ADP [cytosol] + H+ [cytosol] + magnesium [cytosol] + phosphate [cytosol]. magnesium transport via ABC system (EC 3.6.3.2), no gene assigned.
- magnesium [cytosol] ⇌ magnesium [extracellular space]. magnesium transport in/out via permease (no H+), encoded by Parageobacillus_toebii_MAG_02__testmultiplegenomes.RAST.CDS.1536 or Parageobacillus_toebii_MAG_02__testmultiplegenomes.RAST.CDS.2308.

Genes: Parageobacillus_toebii_MAG_02__testmultiplegenomes.RAST.CDS.441, Parageobacillus_toebii_MAG_02__testmultiplegenomes.RAST.CDS.3451, Parageobacillus_toebii_MAG_02__testmultiplegenomes.RAST.CDS.122, Parageobacillus_toebii_MAG_02__testmultiplegenomes.RAST.CDS.121, Parageobacillus_toebii_MAG_02__testmultiplegenomes.RAST.CDS.3452, Parageobacillus_toebii_MAG_02__testmultiplegenomes.RAST.CDS.1051, Parageobacillus_toebii_MAG_02__testmultiplegenomes.RAST.CDS.2328, Parageobacillus_toebii_MAG_02__testmultiplegenomes.RAST.CDS.251, Parageobacillus_toebii_MAG_02__testmultiplegenomes.RAST.CDS.2426, Parageobacillus_toebii_MAG_02__testmultiplegenomes.RAST.CDS.605, Parageobacillus_toebii_MAG_02__testmultiplegenomes.RAST.CDS.912, Parageobacillus_toebii_MAG_02__testmultiplegenomes.RAST.CDS.2554, Parageobacillus_toebii_MAG_02__testmultiplegenomes.RAST.CDS.295, Parageobacillus_toebii_MAG_02__testmultiplegenomes.RAST.CDS.2170, Parageobacillus_toebii_MAG_02__testmultiplegenomes.RAST.CDS.957, Parageobacillus_toebii_MAG_02__testmultiplegenomes.RAST.CDS.2044, Parageobacillus_toebii_MAG_02__testmultiplegenomes.RAST.CDS.1379, Parageobacillus_toebii_MAG_02__testmultiplegenomes.RAST.CDS.1975, Parageobacillus_toebii_MAG_02__testmultiplegenomes.RAST.CDS.1536, Parageobacillus_toebii_MAG_02__testmultiplegenomes.RAST.CDS.2308, Parageobacillus_toebii_MAG_02__testmultiplegenomes.RAST.CDS.2780, Parageobacillus_toebii_MAG_02__testmultiplegenomes.RAST.CDS.2781, Parageobacillus_toebii_MAG_02__testmultiplegenomes.RAST.CDS.2778, Parageobacillus_toebii_MAG_02__testmultiplegenomes.RAST.CDS.2247, Parageobacillus_toebii_MAG_02__testmultiplegenomes.RAST.CDS.967, Parageobacillus_toebii_MAG_02__testmultiplegenomes.RAST.CDS.966, Parageobacillus_toebii_MAG_02__testmultiplegenomes.RAST.CDS.26, Parageobacillus_toebii_MAG_02__testmultiplegenomes.RAST.CDS.1162, Parageobacillus_toebii_MAG_02__testmultiplegenomes.RAST.CDS.3340, Parageobacillus_toebii_MAG_02__testmultiplegenomes.RAST.CDS.1066, Parageobacillus_toebii_MAG_02__testmultiplegenomes.RAST.CDS.630, Parageobacillus_toebii_MAG_02__testmultiplegenomes.RAST.CDS.1065, Parageobacillus_toebii_MAG_02__testmultiplegenomes.RAST.CDS.318, Parageobacillus_toebii_MAG_02__testmultiplegenomes.RAST.CDS.217, Parageobacillus_toebii_MAG_02__testmultiplegenomes.RAST.CDS.442, Parageobacillus_toebii_MAG_02__testmultiplegenomes.RAST.CDS.1333, Parageobacillus_toebii_MAG_02__testmultiplegenomes.RAST.CDS.1332, Parageobacillus_toebii_MAG_02__testmultiplegenomes.RAST.CDS.1330, Parageobacillus_toebii_MAG_02__testmultiplegenomes.RAST.CDS.1331, Parageobacillus_toebii_MAG_02__testmultiplegenomes.RAST.CDS.2773, Parageobacillus_toebii_MAG_02__testmultiplegenomes.RAST.CDS.2774, Parageobacillus_toebii_MAG_02__testmultiplegenomes.RAST.CDS.2775, Parageobacillus_toebii_MAG_02__testmultiplegenomes.RAST.CDS.1028, Parageobacillus_toebii_MAG_02__testmultiplegenomes.RAST.CDS.1510, Parageobacillus_toebii_MAG_02__testmultiplegenomes.RAST.CDS.873, Parageobacillus_toebii_MAG_02__testmultiplegenomes.RAST.CDS.1509, Parageobacillus_toebii_MAG_02__testmultiplegenomes.RAST.CDS.872, Parageobacillus_toebii_MAG_02__testmultiplegenomes.RAST.CDS.3058, Parageobacillus_toebii_MAG_02__testmultiplegenomes.RAST.CDS.1169, Parageobacillus_toebii_MAG_02__testmultiplegenomes.RAST.CDS.1880, Parageobacillus_toebii_MAG_02__testmultiplegenomes.RAST.CDS.2203, Parageobacillus_toebii_MAG_02__testmultiplegenomes.RAST.CDS.2202, Parageobacillus_toebii_MAG_02__testmultiplegenomes.RAST.CDS.1881, Parageobacillus_toebii_MAG_02__testmultiplegenomes.RAST.CDS.1951, Parageobacillus_toebii_MAG_02__testmultiplegenomes.RAST.CDS.2204, Parageobacillus_toebii_MAG_02__testmultiplegenomes.RAST.CDS.1950, Parageobacillus_toebii_MAG_02__testmultiplegenomes.RAST.CDS.1882, Parageobacillus_toebii_MAG_02__testmultiplegenomes.RAST.CDS.2201, Parageobacillus_toebii_MAG_02__testmultiplegenomes.RAST.CDS.3085, Parageobacillus_toebii_MAG_02__testmultiplegenomes.RAST.CDS.359, Parageobacillus_toebii_MAG_02__testmultiplegenomes.RAST.CDS.1043, Parageobacillus_toebii_MAG_02__testmultiplegenomes.RAST.CDS.115, Parageobacillus_toebii_MAG_02__testmultiplegenomes.RAST.CDS.2567, Parageobacillus_toebii_MAG_02__testmultiplegenomes.RAST.CDS.145, Parageobacillus_toebii_MAG_02__testmultiplegenomes.RAST.CDS.2908, Parageobacillus_toebii_MAG_02__testmultiplegenomes.RAST.CDS.2909, Parageobacillus_toebii_MAG_02__testmultiplegenomes.RAST.CDS.681, Parageobacillus_toebii_MAG_02__testmultiplegenomes.RAST.CDS.283, Parageobacillus_toebii_MAG_02__testmultiplegenomes.RAST.CDS.682, Parageobacillus_toebii_MAG_02__testmultiplegenomes.RAST.CDS.2035, Parageobacillus_toebii_MAG_02__testmultiplegenomes.RAST.CDS.680, Parageobacillus_toebii_MAG_02__testmultiplegenomes.RAST.CDS.469, Parageobacillus_toebii_MAG_02__testmultiplegenomes.RAST.CDS.1935, Parageobacillus_toebii_MAG_02__testmultiplegenomes.RAST.CDS.889, Parageobacillus_toebii_MAG_02__testmultiplegenomes.RAST.CDS.2826, Parageobacillus_toebii_MAG_02__testmultiplegenomes.RAST.CDS.2664, Parageobacillus_toebii_MAG_02__testmultiplegenomes.RAST.CDS.405, Parageobacillus_toebii_MAG_02__testmultiplegenomes.RAST.CDS.1852, Parageobacillus_toebii_MAG_02__testmultiplegenomes.RAST.CDS.1810, Parageobacillus_toebii_MAG_02__testmultiplegenomes.RAST.CDS.2788, Parageobacillus_toebii_MAG_02__testmultiplegenomes.RAST.CDS.1239, Parageobacillus_toebii_MAG_02__testmultiplegenomes.RAST.CDS.2764, Parageobacillus_toebii_MAG_02__testmultiplegenomes.RAST.CDS.2927, Parageobacillus_toebii_MAG_02__testmultiplegenomes.RAST.CDS.886, Parageobacillus_toebii_MAG_02__testmultiplegenomes.RAST.CDS.1455, Parageobacillus_toebii_MAG_02__testmultiplegenomes.RAST.CDS.1456, Parageobacillus_toebii_MAG_02__testmultiplegenomes.RAST.CDS.1107, Parageobacillus_toebii_MAG_02__testmultiplegenomes.RAST.CDS.724, Parageobacillus_toebii_MAG_02__testmultiplegenomes.RAST.CDS.1977, Parageobacillus_toebii_MAG_02__testmultiplegenomes.RAST.CDS.2985, Parageobacillus_toebii_MAG_02__testmultiplegenomes.RAST.CDS.362, Parageobacillus_toebii_MAG_02__testmultiplegenomes.RAST.CDS.2969, Parageobacillus_toebii_MAG_02__testmultiplegenomes.RAST.CDS.1457, Parageobacillus_toebii_MAG_02__testmultiplegenomes.RAST.CDS.2169, Parageobacillus_toebii_MAG_02__testmultiplegenomes.RAST.CDS.599, Parageobacillus_toebii_MAG_02__testmultiplegenomes.RAST.CDS.3248, Parageobacillus_toebii_MAG_02__testmultiplegenomes.RAST.CDS.2237, Parageobacillus_toebii_MAG_02__testmultiplegenomes.RAST.CDS.754, Parageobacillus_toebii_MAG_02__testmultiplegenomes.RAST.CDS.2352, Parageobacillus_toebii_MAG_02__testmultiplegenomes.RAST.CDS.3334, Parageobacillus_toebii_MAG_02__testmultiplegenomes.RAST.CDS.3335, Parageobacillus_toebii_MAG_02__testmultiplegenomes.RAST.CDS.3468, Parageobacillus_toebii_MAG_02__testmultiplegenomes.RAST.CDS.153, Parageobacillus_toebii_MAG_02__testmultiplegenomes.RAST.CDS.3333, Parageobacillus_toebii_MAG_02__testmultiplegenomes.RAST.CDS.154, Parageobacillus_toebii_MAG_02__testmultiplegenomes.RAST.CDS.1001, Parageobacillus_toebii_MAG_02__testmultiplegenomes.RAST.CDS.2153, Parageobacillus_toebii_MAG_02__testmultiplegenomes.RAST.CDS.205, Parageobacillus_toebii_MAG_02__testmultiplegenomes.RAST.CDS.234, Parageobacillus_toebii_MAG_02__testmultiplegenomes.RAST.CDS.352, Parageobacillus_toebii_MAG_02__testmultiplegenomes.RAST.CDS.420, Parageobacillus_toebii_MAG_02__testmultiplegenomes.RAST.CDS.419, Parageobacillus_toebii_MAG_02__testmultiplegenomes.RAST.CDS.1849, Parageobacillus_toebii_MAG_02__testmultiplegenomes.RAST.CDS.422, Parageobacillus_toebii_MAG_02__testmultiplegenomes.RAST.CDS.421, Parageobacillus_toebii_MAG_02__testmultiplegenomes.RAST.CDS.1125, Parageobacillus_toebii_MAG_02__testmultiplegenomes.RAST.CDS.2716, Parageobacillus_toebii_MAG_02__testmultiplegenomes.RAST.CDS.3123, Parageobacillus_toebii_MAG_02__testmultiplegenomes.RAST.CDS.306, Parageobacillus_toebii_MAG_02__testmultiplegenomes.RAST.CDS.1448, Parageobacillus_toebii_MAG_02__testmultiplegenomes.RAST.CDS.1447, Parageobacillus_toebii_MAG_02__testmultiplegenomes.RAST.CDS.525, Parageobacillus_toebii_MAG_02__testmultiplegenomes.RAST.CDS.911, Parageobacillus_toebii_MAG_02__testmultiplegenomes.RAST.CDS.2580